One subsystem of blankName (saracardoso/Metabolic_Models), a genome-scale metabolic model of Homo sapiens: 32 reactions and 31 genes.

reaction | equation | compartment | EC | gene rule | PMID
MAR03986 | 2 chitin-component + H2O -> chitobiose | extracellular | - | CHIT1 or CHIA | 17267599 Closed in the default model.
MAR03988 | chitobiose + H2O -> 2 N-acetylglucosamine | lysosome | 3.2.1.52 | HEXB or HEXD or HEXA | 10481922, 2423070, 6219664, 758959
MAR04124 | H+ + UDP-glucuronate -> CO2 + UDP-xylose | endoplasmic reticulum | 4.1.1.35 | UXS1 | 11877387
MAR04494 | ATP + glucosamine -> ADP + glucosamine-6-phosphate + H+ | cytosol | 2.7.1.1 | GCK or HKDC1 or HK1 or HK2 or HK3 | 16906315, 7061426, 7150652, 8717435 Closed in the default model.
MAR04299 | glucosamine-6-phosphate + H2O -> fructose-6-phosphate + H+ + NH3 | cytosol | 3.5.99.6 | GNPDA1 or GNPDA2 | 10481053, 12965206, 14484386, 7577655
MAR04300 | fructose-6-phosphate + glutamine -> glucosamine-6-phosphate + glutamate | cytosol | 2.6.1.16 | GFPT2 or GFPT1 | 10806197, 1247594 Closed in the default model.
MAR04628 | acetyl-CoA + glucosamine-6-phosphate -> CoA + H+ + N-acetylglucosamine-6-phosphate | cytosol | 2.3.1.4 | GNPNAT1 | 10777580, 13428743, 2390284
MAR04629 | H2O + N-acetylglucosamine-6-phosphate -> acetate + glucosamine-6-phosphate | cytosol | 3.5.1.25 | AMDHD2 or CEMP1 | -
MAR04631 | N-acetylglucosamine-6-phosphate -> N-acetylglucosamine-1-phosphate | cytosol | 5.4.2.3 | PGM3 | 11004509, 1149741
MAR04158 | H+ + N-acetylglucosamine-1-phosphate + UTP -> PPi + UDP-N-acetylglucosamine | cytosol | 2.7.7.23 | UAP1 or UAP1L1 | 6303311
MAR04159 | UDP-N-acetyl-D-galactosamine <-> UDP-N-acetylglucosamine | cytosol | 5.1.3.7 | GALE | 11841944, 2820646, 656081
MAR04526 | H2O + UDP-N-acetylglucosamine -> H+ + N-acetyl-D-mannosamine + UDP | cytosol | 5.1.3.14 | GNE | 10431835, 15748884, 3740419, 4337336, 5063602, 5417402, 9305887, 9305888
MAR04527 | N-acetyl-D-mannosamine <-> N-acetylglucosamine | cytosol | 5.1.3.8 | RENBP | 10502668, 11098137, 3977862, 3995085, 6303311, 9990133
MAR04524 | ATP + N-acetylglucosamine -> ADP + H+ + N-acetylglucosamine-6-phosphate | cytosol | 2.7.1.59 | NAGK | 10824116, 9523722
MAR04528 | ATP + N-acetyl-D-mannosamine -> ADP + H+ + N-acetylmannosamine-6-phosphate | cytosol | 2.7.1.60 | GNE | 10431835, 6303311
MAR04529 | H2O + N-acetylmannosamine-6-phosphate + PEP -> N-acetylneuraminate-9-phosphate + Pi | cytosol | 2.5.1.56, 2.5.1.57 | NANS | 10749855, 11886839, 3977862, 6093772
MAR04530 | H2O + N-acetylneuraminate-9-phosphate -> N-acetylneuraminate + Pi | cytosol | 3.1.3.29 | NANP | 16237198, 6093772, 6651781
MAR04531 | H+ + N-acetylneuraminate + NADH + O2 -> H2O + NAD+ + neungc | cytosol | 1.14.18.2 | - | 11522391, 12192086
MAR04532 | CMP-neuNGc + PPi <-> CTP + neungc | cytosol | 2.7.7.43 | CMAS | 1577759, 422125, 4288894, 4803836, 9689047
MAR08377 | CTP + N-acetylneuraminate -> CMP-N-acetylneuraminate + PPi | cytosol | 2.7.7.43 | CMAS | -
MAR08373 | N-acetyl-D-mannosamine + pyruvate <-> N-acetylneuraminate | cytosol | - | NPL | -
MAR04525 | H2O + UDP-N-acetylglucosamine -> H+ + N-acetyl-D-mannosamine + UDP | endoplasmic reticulum | 5.1.3.14 | GNE | 10431835, 15748884, 3740419, 4337336, 5063602, 5417402, 9305887, 9305888
MAR04533 | CMP-neuNGc + H2O + NAD+ -> CMP-N-acetylneuraminate + H+ + NADH + O2 | cytosol | 1.14.18.2 | - | 11211935, 2249689, 8112313 Closed in the default model.
MAR04534 | CMP-neuNGc + H2O + NADP+ -> CMP-N-acetylneuraminate + H+ + NADPH + O2 | cytosol | 1.14.18.2 | - | 10052592, 1964451, 2249689
MAR04536 | CMP-N-acetylneuraminate + PPi <-> CTP + N-acetylneuraminate | nucleus | 2.7.7.43 | CMAS | 6084482, 9689047
MAR08366 | ATP + N-acetylgalactosamine -> ADP + H+ + N-acetylgalactosamine-1-phosphate | cytosol | - | - | - Closed in the default model.
MAR08368 | H+ + N-acetylgalactosamine-1-phosphate + UTP -> PPi + UDP-N-acetyl-D-galactosamine | cytosol | - | - | - Closed in the default model.
MAR08367 | ITP + N-acetylgalactosamine -> H+ + IDP + N-acetylgalactosamine-1-phosphate | cytosol | - | - | - Closed in the default model.
MAR08371 | H2O + mannose-6-phosphate + PEP -> 3-deoxy-D-glycero-D-galacto-2-nonulosonic acid-9-phosphate + Pi | cytosol | - | NANS | -
MAR08372 | 3-deoxy-D-glycero-D-galacto-2-nonulosonic acid-9-phosphate + H2O -> 3-deoxy-D-glycero-D-galacto-2-nonulosonic acid + Pi | cytosol | - | - | -
MAR08375 | chitin-component + H2O -> N-acetylglucosamine | cytosol | 3.2.1.14 | MANSC1 or CHI3L1 or CHIT1 or CHIA | - Closed in the default model.
MAR08376 | chitin-component + H2O -> N-acetylglucosamine | extracellular | 3.2.1.14 | CHIA | - Closed in the default model.

Genes: CHIT1, CHIA, HEXB, HEXD, HEXA, UXS1, UAP1, UAP1L1, GALE, GNPDA1, GNPDA2, GFPT2, GFPT1, GCK, HKDC1, HK1, HK2, HK3, NAGK, GNE, RENBP, NANS, NANP, CMAS, GNPNAT1, AMDHD2, CEMP1, PGM3, NPL, MANSC1, CHI3L1

Subsystem: Amino sugar and nucleotide sugar metabolism